filtered-Reactions.tbl (DriesClose/Validation-PaRMMoSaHN): glycerophosphodiester degradation
Organism: an organism or community that the file does not name
5 reactions and 1 gene.

1. sn-Glycero-3-phosphocholine glycerophosphohydrolase (rxn00758_c0), EC 3.1.4.46
   H2O + Glycerophosphocholine -> H+ + Glycerol-3-phosphate + Choline  (cytosol)
   Genes: OCPOBL_02575

2. 1-(sn-glycero-3-phospho)-1D-myo-inositol glycerophosphohydrolase (rxn00889_c0), EC 3.1.4.46
   H2O + sn-glycero-3-Phospho-1-inositol -> H+ + Glycerol-3-phosphate + L-Inositol  (cytosol)
   Genes: OCPOBL_02575

3. sn-Glycero-3-phosphoethanolamine glycerophosphohydrolase (rxn01073_c0), EC 3.1.4.46
   H2O + Glycerophosphoethanolamine -> H+ + Aminoethanol + Glycerol-3-phosphate  (cytosol)
   Genes: OCPOBL_02575

4. Glycerophosphodiester phosphodiesterase (Glycerophosphoserine) (rxn08668_c0), EC 3.1.4.46
   H2O + Glycerophosphoserine -> H+ + L-Serine + Glycerol-3-phosphate  (cytosol)
   Genes: OCPOBL_02575

5. Glycerophosphodiester phosphodiesterase (Glycerophosphoglycerol) (rxn08669_c0), EC 3.1.4.46
   H2O + Glycerophosphoglycerol -> H+ + Glycerol-3-phosphate + Glycerol  (cytosol)
   Genes: OCPOBL_02575